AGORA 1.03 Ruminococcus albus 7 = DSM 20455: genome-scale metabolic model of Ruminococcus albus 7 = DSM 20455
AGORA reconstructs the metabolism of human gut microbes semi-automatically (Magnusdottir et al. 2017, PMID 27893703).

The model has 1179 reactions, 1067 metabolites and 721 genes. Metabolites by compartment: cytosol 965, extracellular space 102.

Subsystems (reactions, genes):
- Glycerophospholipid metabolism: 171, 23
- Fatty acid synthesis: 129, 16
- Exchange/demand reaction: 113, 117
- Transport, extracellular: 111, 52
- Nucleotide interconversion: 58, 33
- Cell wall biosynthesis: 49, 29
- Folate metabolism: 26, 20
- Methionine and cysteine metabolism: 24, 32
- Glycolysis/gluconeogenesis: 24, 31
- Valine, leucine, and isoleucine metabolism: 23, 17
- NAD metabolism: 21, 17
- Arginine and proline metabolism: 19, 23
- Ubiquinone and other terpenoid-quinone biosynthesis: 19, 3
- Peptide metabolism: 18, 2
- Citric acid cycle: 15, 9
- Glycine, serine, alanine, and threonine metabolism: 15, 18
- Vitamin B6 metabolism: 14, 10
- Pentose and glucuronate interconversions: 14, 18
- Starch and sucrose metabolism: 14, 17
- Pyrimidine synthesis: 14, 18
- Vitamin B12 metabolism: 13, 4
- Histidine metabolism: 13, 16
- Pentose phosphate pathway: 13, 18
- Vitamin B2 metabolism: 12, 11
- Terpenoid backbone biosynthesis: 12, 11
- Phenylalanine metabolism: 12, 14
- CoA synthesis: 11, 11
- Pyruvate metabolism: 11, 15
- Aminosugar metabolism: 11, 15
- Purine synthesis: 11, 10
- Alanine and aspartate metabolism: 10, 12
- Fructose and mannose metabolism: 10, 11
- Purine catabolism: 9, 5
- Tryptophan metabolism: 9, 7
- Pyrimidine catabolism: 9, 11
- Lysine metabolism: 8, 6
- Propanoate metabolism: 7, 11
- Urea cycle: 7, 8
- Thiamine metabolism: 7, 7
- Glutamate metabolism: 7, 18
- Heme synthesis: 7, 1
- Plant polysaccharide degradation: 6, 7
- Reactions with no subsystem: 6, 20
- Galactose metabolism: 6, 13
- Tyrosine metabolism: 5, 6
- Nucleotide salvage pathway: 4, 3
- Biotin metabolism: 4, 6
- Sulfur metabolism: 4, 5
- Glutathione metabolism: 4, 4
- Cholesterol metabolism: 4, 3
- Glyoxylate and dicarboxylate metabolism: 4, 6
- Unassigned: 4, 6
- beta-Alanine metabolism: 2, 2
- Fatty acid oxidation: 2, 8
- Nucleotide sugar metabolism: 2, 6
- tRNA Charging: 2, 1
- Miscellaneous: 2, 0
- Lipopolysaccharide biosynthesis: 2, 4
- Selenoamino acid metabolism: 2, 3
- Aminobenzoate degradation: 1, 1
- Benzoate degradation: 1, 1
- Ascorbate and aldarate metabolism: 1, 4
- Tetrahydrobiopterin metabolism: 1, 1
- Biosynthesis of siderophore group nonribosomal peptides: 1, 2
- Taurine and hypotaurine metabolism: 1, 2
- Squalene and cholesterol synthesis: 1, 1
- O-Glycan degradation: 1, 3
- Nitrogen metabolism: 1, 3
- Oxidative phosphorylation: 1, 1
- Vitamin A metabolism: 1, 3
- Carbon fixation in photosynthetic organisms: 1, 1
- ROS detoxification: 1, 1
- Bile acid synthesis: 1, 3

Biomass reaction biomass167: 0.0079397 10-Formyltetrahydrofolate + 0.0079397 2-Demethylmenaquinone 8 + 0.0079397 5-Methyltetrahydrofolate + 0.0079397 acyl carrier protein + 0.0018061 Peptidoglycan polymer (n subunits) + 0.0079397 Adenosylcobalamin + 0.0018061 Anteisoheptadecanoyllipoteichoic acid (n=24), linked, unsubstituted + 0.0018061 Anteisoheptadecanoyllipoteichoic acid (n=24), linked, N-acetyl-D-glucosamine + 0.0018061 Anteisoheptadecanoyllipoteichoic acid (n=24), linked, D-alanine substituted + 0.0018061 Anteisoheptadecanoyllipoteichoic acid (n=24), linked, glucose substituted + 0.26756 L-alanine + 0.0079397 S-Adenosyl-L-methionine + 0.1934 L-argininium(1+) + 0.14833 L-asparagine + 0.14833 L-aspartate(1-) + 41.2914 ATP + 0.0079397 calcium(2+) + 0.0079397 Chloride + 0.0085871 cardiolipin (tetraoctadecanoyl, n-C18:0) + 0.0085871 cardiolipin (14-methyl-hexadecanoyl, anteiso-C17) + 0.0085871 cardiolipin (15-methyl-hexadecanoyl, iso-C17) + 0.0079397 Coenzyme A + 0.0079397 Co2+ + 0.026124 CTP + 0.0079397 Cu2+ + 0.056954 L-cysteine + 0.015153 dATP + 0.011722 dCTP + 0.011722 dGTP + DNA replication + 0.015153 dTTP + 0.0079397 Flavin adenine dinucleotide oxidized + 0.0079397 Fe2+ + 0.0079397 Fe3+ + 0.26101 L-glutamine + 0.26101 L-glutamate(1-) + 0.40933 Glycine + 0.0018061 glycerol teichoic acid (n=45), linked, unsubstituted + 0.0018061 glycerol teichoic acid (n=45), linked, D-ala substituted + 0.0018061 glycerol teichoic acid (n=45), linked, glucose substituted + 0.0079397 Reduced glutathione + 0.042403 GTP + 41.257 proton + 0.081948 L-histidine + 0.0018061 Isoheptadecanoyllipoteichoic acid (n=24), linked, unsubstituted + 0.0018061 Isoheptadecanoyllipoteichoic acid (n=24), linked, N-acetyl-D-glucosamine + 0.0018061 Isoheptadecanoyllipoteichoic acid (n=24), linked, D-alanine substituted + 0.0018061 Isoheptadecanoyllipoteichoic acid (n=24), linked, glucose substituted + 0.27043 L-isoleucine + 0.0079397 potassium + 0.34746 L-leucine + 0.3237 L-lysinium(1+) + 0.1135 L-methionine + 0.0079397 magnesium + 0.0079397 Mn2+ + 0.0079397 Menaquinone 8 + 0.0079397 Nicotinamide adenine dinucleotide + 0.0079397 Nicotinamide adenine dinucleotide phosphate + 0.0085871 phosphatidylethanolamine (dioctadecanoyl, n-C18:0) + 0.0085871 Phosphatidylethanolamine (14-methyl-hexadecanoyl, anteiso-C17) + 0.0085871 Phosphatidylethanolamine (15-methyl-hexadecanoyl, iso-C17) + 0.0085871 Phosphatidylglycerol (dioctadecanoyl, n-C18:0) + 0.0085871 Phosphatidylglycerol (14-methyl-hexadecanoyl, anteiso-C17) + 0.0085871 Phosphatidylglycerol (15-methyl-hexadecanoyl, iso-C17) + 0.17619 L-phenylalanine + 0.0079397 Protoheme + 0.16103 L-proline + Protein biosynthesis + 0.0079397 Putrescine + 0.0079397 Pyridoxal 5-phosphate + 0.0079397 Ubiquinone-8 + 0.0079397 Riboflavin + RNA transcription + 0.21675 L-serine + 0.0079397 Siroheme + 0.0079397 sulfate + 0.0079397 Spermidine + 0.0018061 Stearoyllipoteichoic acid (n=24), linked, unsubstituted + 0.0018061 Stearoyllipoteichoic acid (n=24), linked, N-acetyl-D-glucosamine + 0.0018061 Stearoyllipoteichoic acid (n=24), linked, D-alanine substituted + 0.0018061 Stearoyllipoteichoic acid (n=24), linked, glucose substituted + 0.0018061 minor teichoic acid (acetylgalactosamine glucose phosphate, n=30) + 0.0079397 5,6,7,8-Tetrahydrofolate + 0.0079397 Thiamine diphosphate + 0.18684 L-threonine + 0.054496 L-tryptophan + 0.11104 L-tyrosine + 0.0018061 Undecaprenyl diphosphate + 0.028225 UTP + 0.30772 L-valine + 0.0079397 Zinc => 0.0072242 Peptidoglycan polymer (n-1 subunits) + 41.257 ADP + 0.0079397 apoprotein + Produced biomass + 0.0079397 Cobinamide + 0.0079397 5,6-Dimethylbenzimidazole + 45.354 Water + 41.2491 hydrogenphosphate + 0.1849 Diphosphate